# De Novo Triacylglycerol Biosynthesis TG(20:1(11Z)/18:3(6Z,9Z,12Z)/20:3(5Z,8Z,11Z)) (SMP0155471)

Organism: Bos taurus
Category: Metabolite Pathway / Metabolic
Propagated by homology from SMP0022820

## Summary
A triglyceride (TG, triacylglycerol, TAG, or triacylglyceride) is an ester derived from glycerol and three fatty acids. Triglycerides are the main constituents of body fat in humans and other animals, as well as vegetable fat. They are also present in the blood to enable the bidirectional transference of adipose fat and blood glucose from the liver, and are a major component of human skin oils. (Wikipedia) De novo biosynthesis of triglycerides is also known as the phosphatidic acid pathway, and it is mainly associated with the liver and adipose tissue. All membrane-localized enzymes are coloured dark green in the image. First, dihydroxyacetone phosphate (or glycerone phosphate) from glycolysis is used by the cytosolic enzyme glycerol-3-phosphate dehydrogenase [NAD(+)] to synthesize sn-glycerol 3-phosphate. Second, the mitochondrial outer membrane enzyme glycerol-3-phosphate acyltransferase esterifies an acyl-group to the sn-1 position of sn-glycerol 3-phosphate to form 1-acyl-sn-glycerol 3-phosphate (lysophosphatidic acid or LPA). The next three steps are localized to the endoplasmic reticulum membrane. The enzyme 1-acyl-sn-glycerol-3-phosphate acyltransferase converts LPA into phosphatidic acid (1,2-diacyl-sn-glycerol 3-phosphate) by esterifying an acyl-group to the sn-2 position of the glycerol backbone. Next, magnesium-dependent phosphatidate phosphatase catalyzes the conversion of phosphatidic acid into diacylglycerol. Last, the enzyme diacylglycerol O-acyltransferase synthesizes triacylglycerol from diacylglycerol and a fatty acyl-CoA.

## Reactions among these elements
1. Dihydroxyacetone phosphate + NADH => Glycerol 3-phosphate + NAD; enzyme: Glycerol-3-phosphate dehydrogenase [NAD(+)], cytoplasmic (GPD1)
2. Gondoyl-CoA + Glycerol 3-phosphate => Coenzyme A + LysoPA(20:1(11Z)/0:0); enzyme: Glycerol-3-phosphate acyltransferase (GNPAT)
3. LysoPA(20:1(11Z)/0:0) + γ-Linolenoyl-CoA => Coenzyme A + PA(20:1(11Z)/18:3(6Z,9Z,12Z)); enzyme: 1-Acyl-sn-glycerol-3-phosphate acyltransferase
4. PA(20:1(11Z)/18:3(6Z,9Z,12Z)) + Water => DG(20:1(11Z)/18:3(6Z,9Z,12Z)/0:0) + Phosphate; enzyme: Phosphatidate phosphatase
5. DG(20:1(11Z)/18:3(6Z,9Z,12Z)/0:0) + Meadoyl-CoA => TG(20:1(11Z)/18:3(6Z,9Z,12Z)/20:3(5Z,8Z,11Z)) + Coenzyme A; enzyme: Diacylglycerol O-acyltransferase

## Proteins
Glycerol-3-phosphate dehydrogenase [NAD(+)], cytoplasmic (GPD1, Q5EA88)

## Metabolites
Coenzyme A; DG(20:1(11Z)/18:3(6Z,9Z,12Z)/0:0); Dihydroxyacetone phosphate; Glycerol 3-phosphate; Gondoyl-CoA; Hydrogen Ion; LysoPA(20:1(11Z)/0:0); Meadoyl-CoA; NAD; NADH; PA(20:1(11Z)/18:3(6Z,9Z,12Z)); Phosphate; TG(20:1(11Z)/18:3(6Z,9Z,12Z)/20:3(5Z,8Z,11Z)); Water; γ-Linolenoyl-CoA

## References
PMID 16305752, PMID 16276094, PMID 11860120, PMID 19393038, PMID 11827942, PMID 12077321